Histidine metabolism in Klebsiella pneumoniae UHKPC24
Subsystem of AGORA2 Klebsiella pneumoniae UHKPC24, a genome-scale metabolic model of Klebsiella pneumoniae UHKPC24, version 2.01. It holds 19 reactions and 39 genes.
Reactions are grouped by the subsystem they have in other AGORA2 strains.

- ATP + 5-Phospho-alpha-D-ribose 1-diphosphate -> Diphosphate + 1-(5-Phosphoribosyl)-ATP in the cytoplasm. ATP phosphoribosyltransferase (EC 2.4.2.17), encoded by WP_002912152.1 or HK35_RS01395.
- H2O + 1-(5-Phosphoribosyl)-ATP -> H+ + Diphosphate + 1-(5-Phosphoribosyl)-AMP in the cytoplasm. phosphoribosyl-ATP pyrophosphatase (EC 3.6.1.31), encoded by HK35_RS01360 and HK35_RS01360.
- H2O + 1-(5-Phosphoribosyl)-AMP -> 1-(5-Phosphoribosyl)-5-[(5-phosphoribosylamino)methylideneamino]imidazole-4-carboxamide in the cytoplasm. phosphoribosyl-AMP cyclohydrolase (EC 3.5.4.19), encoded by HK35_RS01360 and HK35_RS01360.
- 1-(5-Phosphoribosyl)-5-[(5-phosphoribosylamino)methylideneamino]imidazole-4-carboxamide <-> 5-[(5-phospho-1-deoxyribulos-1-ylamino)methylideneamino]-1-(5-phosphoribosyl)imidazole-4-carboxamide in the cytoplasm. 1-(5-phosphoribosyl)-5-[(5-phosphoribosylamino)methylideneamino)imidazole-4-carboxamide isomerase (EC 5.3.1.16), encoded by HK35_RS01370.
- L-glutamine + 5-[(5-phospho-1-deoxyribulos-1-ylamino)methylideneamino]-1-(5-phosphoribosyl)imidazole-4-carboxamide -> 5-Amino-1-(5-Phospho-D-ribosyl)imidazole-4-carboxamide + D-erythro-1-(Imidazol-4-yl)glycerol 3-phosphate + L-glutamate + H+ in the cytoplasm. Imidazole-glycerol-3-phosphate synthase (EC 2.4.2.-), encoded by (HK35_RS01365 or WP_002912259.1) and HK35_RS01375.
- D-erythro-1-(Imidazol-4-yl)glycerol 3-phosphate -> H2O + 3-(Imidazol-4-yl)-2-oxopropyl phosphate in the cytoplasm. imidazoleglycerol-phosphate dehydratase (EC 4.2.1.19), encoded by HK35_RS01380 or WP_004150913.1 or HK35_RS16015.
- 2-Oxoglutarate + L-Histidinol phosphate <-> L-glutamate + 3-(Imidazol-4-yl)-2-oxopropyl phosphate in the cytoplasm. Histidinol-phosphate aminotransferase (EC 2.6.1.9), encoded by unknown gene and (HK35_RS01385 or WP_002912220.1).
- H2O + L-Histidinol phosphate -> L-Histidinol + phosphate in the cytoplasm. histidinol-phosphatase (EC 3.1.3.15), encoded by HK35_RS01380.
- H2O + L-Histidinol + 2 NAD+ -> 3 H+ + L-histidine + 2 NADH in the cytoplasm. histidinol dehydrogenase (EC 1.1.1.23), encoded by HK35_RS01390 or WP_004152514.1.
- L-histidine -> Ammonium + Urocanate in the cytoplasm. Histidase (EC 4.3.1.3), encoded by HK35_RS14035 or WP_002895420.1.
- H2O + Urocanate -> 4-Imidazolone-5-propanoate in the cytoplasm. Urocanase (EC 4.2.1.49), encoded by WP_004151699.1 or HK35_RS14030.
- 4-Imidazolone-5-propanoate + H2O -> N-Formimidoyl-L-glutamate + H+ in the cytoplasm. Imidazolonepropionase (EC 3.5.2.7), encoded by WP_004151697.1 or HK35_RS14015.
- N-Formimidoyl-L-glutamate + H2O + H+ -> Formamide + L-glutamate in the cytoplasm. formimidoylglutamase (EC 3.5.3.8), encoded by HK35_RS14020 or HK35_RS22150.
- H+ + L-histidine -> CO2 + Histamine in the cytoplasm. Histidine Decarboxylase (EC 4.1.1.22, 4.1.1.28), encoded by WP_004151857.1 or HK35_RS24300.
- L-Histidinol + NAD+ <-> H+ + L-Histidinal + NADH in the cytoplasm. L-histidinol:NAD+ oxidoreductase, encoded by HK35_RS01390 or WP_004152514.1 or WP_004152514.1 or HK35_RS01390.
- H2O + L-Histidinal + NAD+ -> 2 H+ + L-histidine + NADH in the cytoplasm. L-histidinal:NAD+ oxidoreductase, encoded by WP_004152514.1 or HK35_RS01390 or WP_004152514.1 or HK35_RS01390.
- H2O + imidazole-4-acetaldehyde + NAD+ -> 2 H+ + imidazol-4-ylacetate + NADH in the cytoplasm. Imidazole Acetaldeyde Dehydrogenase (EC 1.2.1.3), encoded by WP_002901243.1 or WP_002915818.1 or HK35_RS10880 or WP_004151779.1 or HK35_RS05390 or HK35_RS07245 or WP_004151810.1 or WP_004151035.1 or WP_004152003.1 or WP_004150814.1 or WP_004151568.1.
- H2O + Indole-3-acetamide -> indole-3-acetate + Ammonium in the cytoplasm. iad[c] amidohydrolase (EC 3.5.1.4), encoded by HK35_RS02990 or HK35_RS20415.
- H2O + N-Formyl-L-aspartate <-> L-aspartate + Formate in the cytoplasm. N-Formyl-L-aspartate amidohydrolase, encoded by WP_002898927.1 or HK35_RS18700.

Genes: WP_002912152.1, HK35_RS01395, HK35_RS14020, HK35_RS22150, HK35_RS14035, WP_002895420.1, WP_004151857.1, HK35_RS24300, HK35_RS01390, WP_004152514.1, HK35_RS01380, HK35_RS01385, WP_002912220.1, HK35_RS01365, WP_002912259.1, HK35_RS01375, WP_004150913.1, HK35_RS16015, WP_002901243.1, WP_002915818.1, HK35_RS10880, WP_004151779.1, HK35_RS05390, HK35_RS07245, WP_004151810.1, WP_004151035.1, WP_004152003.1, WP_004150814.1, WP_004151568.1, HK35_RS02990, HK35_RS20415, WP_004151697.1, HK35_RS14015, WP_002898927.1, HK35_RS18700, HK35_RS01360, HK35_RS01370, WP_004151699.1, HK35_RS14030